Lactobacillus paracasei subsp. paracasei CNCM I-4649 (Tjmoutinho/Lactobacillus): Folate biosynthesis
Organism: Lacticaseibacillus paracasei subsp. paracasei
4 reactions and 2 genes.
The model file names no subsystems; reactions are grouped by the subsystem or pathway that their identifiers have in BiGG, VMH, KEGG or MetaCyc, so a group may be only a fragment of its pathway.

1. 5,6,7,8-tetrahydrobiopterin:NAD+ oxidoreductase, EC 1.5.1.34, 1.6.99.7
   NADH + H+ + Dihydrobiopterin <=> NAD + Tetrahydrobiopterin  (cytosol)
   Genes: 1256211_._3_._peg_._1865

2. 5,6,7,8-tetrahydrobiopterin:NADP+ oxidoreductase, EC 1.5.1.34
   NADPH + H+ + Dihydrobiopterin <=> NADP + Tetrahydrobiopterin  (cytosol)
   Genes: 1256211_._3_._peg_._1865

3. 7,8-dihydropteroate:L-glutamate ligase (ADP-forming), EC 6.3.2.12, 6.3.2.17
   ATP + L-Glutamate + Dihydropteroate => ADP + Phosphate + H+ + Dihydrofolate  (cytosol)
   Genes: 1256211_._3_._peg_._1977 and 1256211_._3_._peg_._1977

4. Tetrahydrofolate:L-glutamate gamma-ligase (ADP-forming), EC 6.3.2.17
   ATP + L-Glutamate + Tetrahydrofolate => ADP + Phosphate + H+ + THF-L-glutamate  (cytosol)
   Genes: 1256211_._3_._peg_._1977 and 1256211_._3_._peg_._1977